Histidine metabolism in Escherichia coli p0305293 11
Subsystem of AGORA2 Escherichia coli p0305293 11, a genome-scale metabolic model of Escherichia coli p0305293 11, version 2.01. It holds 12 reactions and 9 genes.

reaction | equation | compartment | EC | gene rule | PMID
ATPPRT: ATP phosphoribosyltransferase | ATP + 5-Phospho-alpha-D-ribose 1-diphosphate → Diphosphate + 1-(5-Phosphoribosyl)-ATP | cytosol | 2.4.2.17 | 1116099.3.2536_1.peg | -
PRATPP: phosphoribosyl-ATP pyrophosphatase | H2O + 1-(5-Phosphoribosyl)-ATP → H+ + Diphosphate + 1-(5-Phosphoribosyl)-AMP | cytosol | 3.6.1.31 | 1116099.3.2543_5_4.peg | -
PRAMPC: phosphoribosyl-AMP cyclohydrolase | H2O + 1-(5-Phosphoribosyl)-AMP → 1-(5-Phosphoribosyl)-5-[(5-phosphoribosylamino)methylideneamino]imidazole-4-carboxamide | cytosol | 3.5.4.19 | 1116099.3.2543_5_4.peg | -
PRMICI: 1-(5-phosphoribosyl)-5-[(5-phosphoribosylamino)methylideneamino)imidazole-4-carboxamide isomerase | 1-(5-Phosphoribosyl)-5-[(5-phosphoribosylamino)methylideneamino]imidazole-4-carboxamide ⇌ 5-[(5-phospho-1-deoxyribulos-1-ylamino)methylideneamino]-1-(5-phosphoribosyl)imidazole-4-carboxamide | cytosol | 5.3.1.16 | 1116099.3.2541_6.peg | -
IG3PS: Imidazole-glycerol-3-phosphate synthase | L-glutamine + 5-[(5-phospho-1-deoxyribulos-1-ylamino)methylideneamino]-1-(5-phosphoribosyl)imidazole-4-carboxamide → 5-Amino-1-(5-Phospho-D-ribosyl)imidazole-4-carboxamide + D-erythro-1-(Imidazol-4-yl)glycerol 3-phosphate + L-glutamate + H+ | cytosol | 2.4.2.- | 1116099.3.2540_7.peg | -
IGPDH: imidazoleglycerol-phosphate dehydratase | D-erythro-1-(Imidazol-4-yl)glycerol 3-phosphate → H2O + 3-(Imidazol-4-yl)-2-oxopropyl phosphate | cytosol | 4.2.1.19 | 1116099.3.2539_11_8.peg | -
HSTPTr: Histidinol-phosphate aminotransferase (EC 2.6.1.9) | 2-Oxoglutarate + L-Histidinol phosphate ⇌ L-glutamate + 3-(Imidazol-4-yl)-2-oxopropyl phosphate | cytosol | 2.6.1.9 | 1116099.3.2538_9.peg | -
HISTP: histidinol-phosphatase | H2O + L-Histidinol phosphate → L-Histidinol + phosphate | cytosol | 3.1.3.15 | 1116099.3.2539_11_8.peg | -
HISTD: histidinol dehydrogenase | H2O + L-Histidinol + 2 NAD+ → 3 H+ + L-histidine + 2 NADH | cytosol | 1.1.1.23 | 1116099.3.2537_15.peg | -
HISTDOX: L-histidinol:NAD+ oxidoreductase | L-Histidinol + NAD+ ⇌ H+ + L-Histidinal + NADH | cytosol | - | ECP030529311_RS13160 | -
HISTLOX: L-histidinal:NAD+ oxidoreductase | H2O + L-Histidinal + NAD+ → 2 H+ + L-histidine + NADH | cytosol | - | ECP030529311_RS13160 | -
INHINDH: iad[c] amidohydrolase | H2O + Indole-3-acetamide → indole-3-acetate + Ammonium | cytosol | 3.5.1.4 | ECP030529311_RS03080 | -